Alanine, aspartate and glutamate metabolism - Stutzerimonas stutzeri 28a24
KEGG pathway pstt00250
Organism: Stutzerimonas stutzeri 28a24 (Prokaryotes > Bacteria > other Gammaproteobacteria > Stutzerimonas)
Projected from a reference pathway through KEGG orthologs, so not all of it need apply to this organism.
Only part of this genome's gene assignments is listed here.
Class: Metabolism > Amino acid metabolism

## Reactions
4-Aminobutanoate <=> Succinate semialdehyde. 4-Aminobutanoate + 2-Oxoglutarate <=> Succinate semialdehyde + L-Glutamate (R01648, EC 2.6.1.19). Catalysed by 5-aminovalerate/4-aminobutyrate aminotransferase: CH92_02855.
Succinate semialdehyde => Succinate. Succinate semialdehyde + NAD+ + H2O <=> Succinate + NADH + H+ (R00713, EC 1.2.1.16). Catalysed by succinate-semialdehyde dehydrogenase / glutarate-semialdehyde dehydrogenase: gabD (CH92_04420), gabD (CH92_21280).
Succinate semialdehyde => Succinate. Succinate semialdehyde + NADP+ + H2O <=> Succinate + NADPH + H+ (R00714, EC 1.2.1.16, 1.2.1.79). Catalysed by succinate-semialdehyde dehydrogenase / glutarate-semialdehyde dehydrogenase: gabD.
L-Glutamate <=> Ammonia + 2-Oxoglutarate. L-Glutamate + NAD+ + H2O <=> 2-Oxoglutarate + Ammonia + NADH + H+ (R00243, EC 1.4.1.2). Catalysed by glutamate dehydrogenase: CH92_13060.
L-Glutamate <=> Ammonia + 2-Oxoglutarate. L-Glutamate + NADP+ + H2O <=> 2-Oxoglutarate + Ammonia + NADPH + H+ (R00248, EC 1.4.1.13). Catalysed by glutamate synthase (NADPH) large chain: gltB (CH92_02525); glutamate synthase (NADPH) small chain: CH92_02530.
L-Glutamine + 2-Oxoglutarate => L-Glutamate. 2 L-Glutamate + NADP+ <=> L-Glutamine + 2-Oxoglutarate + NADPH + H+ (R00114, EC 1.4.1.13). Catalysed by glutamate synthase (NADPH) large chain: gltB; glutamate synthase (NADPH) small chain: CH92_02530.
L-Glutamate => L-Glutamine. ATP + L-Glutamate + Ammonia <=> ADP + Orthophosphate + L-Glutamine (R00253, EC 6.3.1.2). Catalysed by glutamine synthetase: glnA (CH92_01275), CH92_21135, CH92_21145.
L-Glutamine => Ammonia + L-Glutamate. L-Glutamine + H2O <=> L-Glutamate + Ammonia (R00256, EC 3.5.1.2, 6.3.5.5). Catalysed by glutaminase: CH92_01110; carbamoyl-phosphate synthase large subunit: carB (CH92_04615); carbamoyl-phosphate synthase small subunit: CH92_04610.
L-Glutamine => Carbamoyl phosphate. 2 ATP + L-Glutamine + HCO3- + H2O <=> 2 ADP + Orthophosphate + L-Glutamate + Carbamoyl phosphate (R00575, EC 6.3.5.5). Catalysed by carbamoyl-phosphate synthase large subunit: carB; carbamoyl-phosphate synthase small subunit: CH92_04610.
2-Oxoglutaramate => 2-Oxoglutarate. 2-Oxoglutaramate + H2O <=> 2-Oxoglutarate + Ammonia (R00269, EC 3.5.1.3). Catalysed by omega-amidase: CH92_15360.
L-Glutamine => D-Glucosamine 6-phosphate. L-Glutamine + D-Fructose 6-phosphate <=> L-Glutamate + D-Glucosamine 6-phosphate (R00768, EC 2.6.1.16). Catalysed by glutamine---fructose-6-phosphate transaminase (isomerizing): CH92_21820.
L-Glutamine => 5-Phosphoribosylamine. 5-Phosphoribosylamine + Diphosphate + L-Glutamate <=> L-Glutamine + 5-Phospho-alpha-D-ribose 1-diphosphate + H2O (R01072, EC 2.4.2.14). Catalysed by amidophosphoribosyltransferase: CH92_13360.
(S)-1-Pyrroline-5-carboxylate <=> L-Glutamate. (S)-1-Pyrroline-5-carboxylate + NAD+ + 2 H2O <=> L-Glutamate + NADH + H+ (R00707, EC 1.2.1.88). Catalysed by RHH-type transcriptional regulator, proline utilization regulon repressor / proline dehydrogenase / delta 1-pyrroline-5-carboxylate dehydrogenase: CH92_05630, putA (CH92_10815).
(S)-1-Pyrroline-5-carboxylate <=> L-Glutamate. (S)-1-Pyrroline-5-carboxylate + NADP+ + 2 H2O <=> L-Glutamate + NADPH + H+ (R00708, EC 1.2.1.88). Catalysed by RHH-type transcriptional regulator, proline utilization regulon repressor / proline dehydrogenase / delta 1-pyrroline-5-carboxylate dehydrogenase: CH92_05630, putA.
L-Alanine <=> Pyruvate. L-Alanine + 2-Oxoglutarate <=> Pyruvate + L-Glutamate (R00258, EC 2.6.1.2). Catalysed by alanine-synthesizing transaminase: CH92_14030.
L-Alanine => Pyruvate. L-Alanine + Glyoxylate <=> Pyruvate + Glycine (R00369, EC 2.6.1.44). Catalysed by alanine-glyoxylate transaminase / serine-glyoxylate transaminase / serine-pyruvate transaminase: CH92_05385.
2-Oxosuccinamate => Oxaloacetate. 2-Oxosuccinamate + H2O <=> Oxaloacetate + Ammonia (R00348, EC 3.5.1.3). Catalysed by omega-amidase: CH92_15360.
L-Aspartate <=> Oxaloacetate. L-Aspartate + 2-Oxoglutarate <=> Oxaloacetate + L-Glutamate (R00355, EC 2.6.1.1). Catalysed by aspartate aminotransferase: CH92_04075.
L-Aspartate => Oxaloacetate. L-Aspartate + H2O + Oxygen <=> Oxaloacetate + Ammonia + Hydrogen peroxide (R00357, EC 1.4.3.16). Catalysed by L-aspartate oxidase: CH92_05525.
L-Asparagine => L-Aspartate. L-Asparagine + H2O <=> L-Aspartate + Ammonia (R00485, EC 3.5.1.1). Catalysed by L-asparaginase: CH92_20565.
L-Aspartate => Fumarate. L-Aspartate <=> Fumarate + Ammonia (R00490, EC 4.3.1.1). Catalysed by aspartate ammonia-lyase: aspA (CH92_20545).
L-Aspartate <=> L-Asparagine. ATP + L-Aspartate + L-Glutamine + H2O <=> AMP + Diphosphate + L-Asparagine + L-Glutamate (R00578, EC 6.3.5.4). Catalysed by asparagine synthase (glutamine-hydrolysing): CH92_08115.
L-Aspartate => N6-(1,2-Dicarboxyethyl)-AMP. GTP + IMP + L-Aspartate <=> GDP + Orthophosphate + N6-(1,2-Dicarboxyethyl)-AMP (R01135, EC 6.3.4.4). Catalysed by adenylosuccinate synthase: CH92_18005.
N6-(1,2-Dicarboxyethyl)-AMP => Fumarate. N6-(1,2-Dicarboxyethyl)-AMP <=> Fumarate + AMP (R01083, EC 4.3.2.2). Catalysed by adenylosuccinate lyase: CH92_09160.
L-Aspartate => N-Carbamoyl-L-aspartate. Carbamoyl phosphate + L-Aspartate <=> Orthophosphate + N-Carbamoyl-L-aspartate (R01397, EC 2.1.3.2). Catalysed by aspartate carbamoyltransferase catalytic subunit: pyrB (CH92_19770).
L-Aspartate => N-(L-Arginino)succinate. ATP + L-Citrulline + L-Aspartate <=> AMP + Diphosphate + N-(L-Arginino)succinate (R01954, EC 6.3.4.5). Catalysed by argininosuccinate synthase: CH92_05430.
